AGORA2 Salmonella enterica subsp enterica serovar Enteritidis str CDC 2010K 1559: Fatty acid oxidation
Organism: Salmonella enterica subsp enterica serovar Enteritidis str CDC 2010K 1559
10 reactions and 7 genes.

reaction | equation | compartment | EC | gene rule | PMID
acetyl-CoA C-acyltransferase (butanoyl-CoA) (r) | Acetyl-CoA + Butanoyl-CoA <=> 3-Oxohexanoyl-CoA + CoA | cytosol | 2.3.1.16 | (SEEE1559_RS32935 or SEEE1559_RS25415) or (SEEE1559_RS25415 or SEEE1559_RS32935 or SEEE1559_RS36945) | -
acetyl-CoA C-acyltransferase (hexanoyl-CoA) (r) | Acetyl-CoA + Hexanoyl-CoA (n-C6:0CoA) <=> 3-Oxooctanoyl-CoA + CoA | cytosol | 2.3.1.16 | SEEE1559_RS25415 or SEEE1559_RS32935 | -
acetyl-CoA C-acyltransferase (octanoyl-CoA) (r) | Acetyl-CoA + Octanoyl-CoA (n-C8:0CoA) <=> 3-Oxodecanoyl-CoA + CoA | cytosol | 2.3.1.16 | SEEE1559_RS32935 or SEEE1559_RS25415 | -
acetyl-CoA C-acyltransferase (decanoyl-CoA) (r) | Acetyl-CoA + Decanoyl-CoA (n-C10:0CoA) <=> 3-Oxododecanoyl-CoA + CoA | cytosol | 2.3.1.16 | SEEE1559_RS32935 or SEEE1559_RS25415 | -
acetyl-CoA C-acyltransferase (dodecanoyl-CoA) (r) | Acetyl-CoA + Dodecanoyl-CoA (n-C12:0CoA) <=> 3-Oxotetradecanoyl-CoA + CoA | cytosol | 2.3.1.16 | SEEE1559_RS25415 or SEEE1559_RS32935 | -
acetyl-CoA C-acyltransferase (tetradecanoyl-CoA) (r) | Acetyl-CoA + Tetradecanoyl-CoA (n-C14:0CoA) <=> 3-oxopalmitoyl-CoA(4-) + CoA | cytosol | 2.3.1.16 | SEEE1559_RS32935 or SEEE1559_RS25415 | -
Acetyl Coenzyme A Acp Transacylase | acyl carrier protein + Acetyl-CoA <=> Acetyl-ACP + CoA | cytosol | 2.3.1.38 | SEEE1559_RS34205 and SEEE1559_RS34185 | -
Butyrobetainyl-CoA conversion to crotonobetainyl-CoA | gamma-butyrobetainyl-CoA + NAD+ <=> crotonobetainyl-CoA + H+ + NADH | cytosol | - | - | -
crotonobetainyl-CoA: carnitine CoA transferase | L-Carnitine + crotonobetainyl-CoA <=> L-Carnitinyl-CoA + crotonobetaine | cytosol | 2.8.3.21 | SEEE1559_RS28780 | -
Malonyl Coenzyme A-Acp Transacylase | acyl carrier protein + Malonyl-CoA <=> CoA + Malonyl-[acyl-carrier protein] | cytosol | 2.3.1.85 | SEEE1559_RS34200 | -

Genes: SEEE1559_RS32935, SEEE1559_RS25415, SEEE1559_RS36945, SEEE1559_RS34205, SEEE1559_RS34185, SEEE1559_RS28780, SEEE1559_RS34200